36809.583 (emmamglass/ProbioticsAndWomensHealth): Carbon fixation pathways in prokaryotes
Organism: Mycobacteroides abscessus
3 reactions and 4 genes.
The model file names no subsystems; reactions are grouped by the subsystem or pathway that their identifiers have in BiGG, VMH, KEGG or MetaCyc, so a group may be only a fragment of its pathway.
The model names genes by KEGG entries, such as mva:Mvan_0531. These are probably homologs, not this organism's own genes.

reaction | equation | compartment | EC | gene rule | PMID
rxn16142_c: (3S)-citramalyl-CoA hydro-lyase (mesaconyl-C4-CoA-forming) | (E)-3-carboxybut-2-enoyl-CoA + H2O <-> L-Citramalyl-CoA | cytosol | 4.2.1.153 | mva:Mvan_0531 | -
rxn35427_c: Propanoyl-Coa:Nadp+ 2-Oxidoreductase, Nucleus | NADP + Propionyl-CoA <-> NADPH + H+ + Acrylyl-CoA | cytosol | 1.3.1.-, 1.3.1.84 | msd:MYSTI_03692 or mbd:MEBOL_000911 | -
rxn00286_c: Succinyl-Coa:Malate Coa-Transferase | Succinyl-CoA + L-Malate <-> Malyl-CoA + Succinate | cytosol | 2.8.3.-, 2.8.3.22 | rca:Rcas_0910 | -